Organism: Bos taurus
Category: Metabolic

## Description
A triglyceride (TG, triacylglycerol, TAG, or triacylglyceride) is an ester derived from glycerol and three fatty acids. Triglycerides are the main constituents of body fat in humans and other animals, as well as vegetable fat. They are also present in the blood to enable the bidirectional transference of adipose fat and blood glucose from the liver, and are a major component of human skin oils (Wikipedia). De novo biosynthesis of triglycerides is also known as the phosphatidic acid pathway, and it is mainly associated with the liver and adipose tissue. All membrane-localized enzymes are coloured dark green in the image. First, dihydroxyacetone phosphate (or glycerone phosphate) from glycolysis is used by the cytosolic enzyme glycerol-3-phosphate dehydrogenase [NAD(+)] to synthesize sn-glycerol 3-phosphate. Second, the mitochondrial outer membrane enzyme glycerol-3-phosphate acyltransferase esterifies an acyl-group to the sn-1 position of sn-glycerol 3-phosphate to form 1-acyl-sn-glycerol 3-phosphate (lysophosphatidic acid or LPA). The next three steps are localized to the endoplasmic reticulum membrane. The enzyme 1-acyl-sn-glycerol-3-phosphate acyltransferase converts LPA into phosphatidic acid (1,2-diacyl-sn-glycerol 3-phosphate) by esterifying an acyl-group to the sn-2 position of the glycerol backbone. Next, magnesium-dependent phosphatidate phosphatase catalyzes the conversion of phosphatidic acid into diacylglycerol. Last, the enzyme diacylglycerol O-acyltransferase synthesizes triacylglycerol from diacylglycerol and a fatty acyl-CoA.

## Steps
1. NADH + Dihydroxyacetone phosphate + Hydrogen Ion => NAD + Glycerol 3-phosphate; catalysed by Glycerol-3-phosphate dehydrogenase [NAD(+)], cytoplasmic (GPD1)
2. Stearoyl-CoA + Glycerol 3-phosphate => Coenzyme A + LPA(18:0/0:0); catalysed by Dihydroxyacetone phosphate acyltransferase (GNPAT)
3. Transport: LPA(18:0/0:0) [Mitochondrial Outer Membrane] => LPA(18:0/0:0) [Endoplasmic Reticulum Membrane]
4. LPA(18:0/0:0) + alpha-Linolenoyl-CoA => Coenzyme A + PA(18:0/18:3(9Z,12Z,15Z)); catalysed by 1-acyl-sn-glycerol-3-phosphate acyltransferase alpha (AGPAT1)
5. PA(18:0/18:3(9Z,12Z,15Z)) + Water => DG(18:0/18:3(9Z,12Z,15Z)/0:0) + Phosphate; catalysed by Lipin 1 (LPIN1)
6. Tetracosanoyl-CoA + DG(18:0/18:3(9Z,12Z,15Z)/0:0) => Coenzyme A + TG(18:0/18:3(9Z,12Z,15Z)/24:0); catalysed by Diacylglycerol O-acyltransferase 1 (DGAT1)

## Linked pathways
Glycolysis via Dihydroxyacetone phosphate

## Proteins
Glycerol-3-phosphate dehydrogenase [NAD(+)], cytoplasmic (GPD1, Q5EA88); Dihydroxyacetone phosphate acyltransferase (GNPAT, A4IF87); Lipin 1 (LPIN1, E1BPE8); Diacylglycerol O-acyltransferase 1 (DGAT1, Q8MK44); 1-acyl-sn-glycerol-3-phosphate acyltransferase alpha (AGPAT1, Q95JH2)

## Metabolites
Coenzyme A; DG(18:0/18:3(9Z,12Z,15Z)/0:0); Dihydroxyacetone phosphate; Glycerol 3-phosphate; Hydrogen Ion; LPA(18:0/0:0); NAD; NADH; PA(18:0/18:3(9Z,12Z,15Z)); Phosphate; Stearoyl-CoA; TG(18:0/18:3(9Z,12Z,15Z)/24:0); Tetracosanoyl-CoA; Water; alpha-Linolenoyl-CoA

Pathway: De Novo Triacylglycerol Biosynthesis TG(18:0/18:3(9Z,12Z,15Z)/24:0) (SMP0074674, PW075690)